Path2Models BMID000000140392: Ethylbenzene degradation
Organism: Desulfomicrobium baculatum (strain DSM 4028 / VKM B-1378)
1 reaction and 1 gene.
The model assigns no subsystems; reactions are grouped by the KEGG pathway of their KEGG reaction, so a group may be only a fragment of its pathway. Arrows are two-way because the pipeline did not curate directions.

1. R05506 (MNXR59866_i), EC 2.3.1.-, 2.3.1.16
   CoA + 3-oxo-3-phenylpropionyl-CoA <=> acetyl-CoA(4-) + benzoyl-CoA  (intracellular)
   Genes: Dbac_0821
   KEGG R05506